One subsystem of AGORA2 Escherichia coli KTE28, a genome-scale metabolic model of Escherichia coli KTE28, version 2.01: 86 reactions and 75 genes.

1. 2,3-Cyclic UMP 3-nucleotidohydrolase, EC 3.1.4.16
   2,3-cyclic UMP(1-) + H2O => 3-UMP(2-) + H+  (cytosol)
   Genes: WEO_RS00890
   MetaNetX MNXR34

2. 2,3-Cyclic CMP 3-nucleotidohydrolase, EC 3.1.4.16
   2,3-Cyclic CMP + H2O => 3-cmp + H+  (cytosol)
   Genes: WEO_RS00890
   MetaNetX MNXR35

3. 2,3-Cyclic AMP 3-nucleotidohydrolase, EC 3.1.4.16
   2,3-Cyclic AMP + H2O => 3-AMP(2-) + H+  (cytosol)
   Genes: WEO_RS00890
   MetaNetX MNXR36

4. 2,3-Cyclic GMP 3-nucleotidohydrolase, EC 3.1.4.16
   2,3-Cyclic GMP + H2O => 3-GMP + H+  (cytosol)
   Genes: WEO_RS00890
   MetaNetX MNXR37

5. Adenylate Kinase, EC 2.7.4.3
   AMP + ATP <=> 2 ADP  (cytosol)
   Genes: 1169347.3.548_17.peg
   Rhea 12976; KEGG R00127; MetaNetX MNXR95450

6. Adentylate Kinase (GTP), EC 2.7.4.10, 2.7.4.4
   AMP + GTP <=> ADP + GDP  (cytosol)
   Genes: 1169347.3.548_17.peg
   MetaNetX MNXR95452

7. Adenylate Cyclase, EC 4.6.1.1
   ATP => 3,5-cyclic AMP(1-) + Diphosphate  (cytosol)
   Genes: (WP_000281691.1 or WEO_RS06955 or WEO_RS03265) or (WEO_RS03265 or WP_000281691.1 or WEO_RS06955)
   Rhea 15392; KEGG R00089; MetaNetX MNXR95444

8. 3, 5-Cyclic-Nucleotide Phosphodiesterase, EC 3.1.4.17, 3.1.4.53
   3,5-cyclic AMP(1-) + H2O => AMP + H+  (cytosol)
   Genes: WEO_RS07065 or WEO_RS15155
   Rhea 25280; KEGG R00191; MetaNetX MNXR95886

9. ADPribose Diphosphatase, EC 3.6.1.13
   ADPribose + H2O => AMP + 2 H+ + alpha-D-Ribose 5-phosphate  (cytosol)
   Genes: WEO_RS07055 or WP_000917117.1
   MetaNetX MNXR95480

10. AMP nucleosidase, EC 3.2.2.4
   AMP + H2O => Adenine + alpha-D-Ribose 5-phosphate  (cytosol)
   Genes: WP_001060231.1 or WEO_RS12550
   MetaNetX MNXR68363

11. adenine deaminase, EC 3.5.4.2
   Adenine + H2O + H+ => Hypoxanthine + Ammonium  (cytosol)
   Genes: WEO_RS03925 or WP_001065674.1
   Rhea 23691; KEGG R01244; MetaNetX MNXR95443

12. hypoxanthine dehydrogenase, EC 1.17.1.4
   H2O + Hypoxanthine + NAD+ => H+ + NADH + Xanthine  (cytosol)
   Genes: WEO_RS08075 or WEO_RS08070 or WEO_RS08065
   Rhea 24673; KEGG R01768; MetaNetX MNXR100747

13. Purine-Nucleoside Phosphorylase (Xanthosine), EC 2.4.2.-, 2.4.2.1
   phosphate + xanthosine <=> alpha-D-Ribose 1-phosphate + Xanthine  (cytosol)
   Genes: WEO_RS23050 or WEO_RS10120 or (WP_000283878.1 or WP_000224879.1)
   Rhea 27641; KEGG R02297; MetaNetX MNXR103349

14. Purine-Nucleoside Phosphorylase (Adenosine), EC 2.4.2.1
   Adenosine + phosphate <=> Adenine + alpha-D-Ribose 1-phosphate  (cytosol)
   Genes: WEO_RS23050 or WEO_RS10120 or (WP_000283878.1 or WP_000224879.1)
   Rhea 27645; KEGG R01561; MetaNetX MNXR103343

15. Ap4A hydrolase, EC 3.6.1.41
   P(1),P(4)-bis(5-adenosyl) tetraphosphate(4-) + H2O => 2 ADP + 2 H+  (cytosol)
   Genes: WEO_RS22710
   MetaNetX MNXR734

16. 3, 5-Bisphosphate Nucleotidase, EC 3.1.3.7, 3.1.3.97
   H2O + adenosine 3,5-bismonophosphate(4-) => AMP + phosphate  (cytosol)
   Genes: WEO_RS00885
   Rhea 10043; KEGG R00188; MetaNetX MNXR96321

17. 3,5-Cyclic-nucleotide 5-nucleotidohydrolase
   3,5-Cyclic nucleotide + H2O <=> Nucleoside 5-phosphate  (cytosol)
   Genes: WEO_RS15155 or WEO_RS07065

18. ATPcytidine 5-Phosphotransferase, EC 2.7.1.213, 2.7.1.48
   ATP + Cytidine => ADP + CMP + H+  (cytosol)
   Genes: WEO_RS11985 or WP_001295424.1 or (WEO_RS08430 or WP_000808363.1)
   Rhea 24677; KEGG R00513; MetaNetX MNXR97041

19. cytidine kinase (GTP), EC 2.7.1.213, 2.7.1.48
   Cytidine + GTP => CMP + GDP + H+  (cytosol)
   Genes: WEO_RS11985 or WP_001295424.1 or (WP_000808363.1 or WEO_RS08430)
   Rhea 28165; KEGG R00517; MetaNetX MNXR97042

20. Cytidylate Kinase (CMP), EC 2.7.4.14, 2.7.4.25
   ATP + CMP <=> ADP + CDP  (cytosol)
   Genes: WP_001524427.1 or WEO_RS18775
   Rhea 11603; KEGG R00512; MetaNetX MNXR97047

21. adenylate kinase (CTP)
   AMP + CTP <=> ADP + CDP  (cytosol)
   Genes: 1169347.3.548_17.peg

22. Nucleoside-Diphosphate Kinase (ATP:CDP), EC 2.7.4.6
   ATP + CDP <=> ADP + CTP  (cytosol)
   Genes: WEO_RS09650 or WP_000963841.1
   Rhea 25240; KEGG R00570; MetaNetX MNXR101936

23. dCTP deaminase, EC 3.5.4.13
   CTP + H2O + H+ => Ammonium + UTP  (cytosol)
   Genes: WP_001234767.1 or WEO_RS11990
   MetaNetX MNXR82167

24. CTP Synthase (NH3), EC 6.3.4.2
   ATP + Ammonium + UTP => ADP + CTP + 2 H+ + phosphate  (cytosol)
   Genes: WEO_RS08535 or (WP_000207680.1 or WEO_RS06420)
   Rhea 16600; KEGG R00571; MetaNetX MNXR96944

25. ribonucleoside-triphosphate reductase (CTP), EC 1.17.4.2
   CTP + Reduced thioredoxin => dCTP + H2O + Oxidized thioredoxin  (cytosol)
   Genes: WEO_RS00790
   KEGG R02022; MetaNetX MNXR104076

26. adenylate kinase (dCTP)
   AMP + dCTP <=> ADP + dCDP  (cytosol)
   Genes: 1169347.3.548_17.peg

27. Cytidylate Kinase (dCMP), EC 2.7.4.13, 2.7.4.14, 2.7.4.25
   ATP + dCMP <=> ADP + dCDP  (cytosol)
   Genes: WP_001524427.1 or WEO_RS18775
   Rhea 25097; KEGG R01665; MetaNetX MNXR97053

28. Nucleoside-Diphosphate Kinase (ATP:dCDP), EC 2.7.4.6
   ATP + dCDP <=> ADP + dCTP  (cytosol)
   Genes: WEO_RS09650 or WP_000963841.1
   Rhea 27681; KEGG R02326; MetaNetX MNXR101939

29. dCTP deaminase, EC 3.5.4.13
   dCTP + H2O + H+ => dUTP + Ammonium  (cytosol)
   Genes: WP_001234767.1 or WEO_RS11990
   Rhea 22683; KEGG R02325; MetaNetX MNXR97201

30. adenylate kinase (dUTP)
   AMP + dUTP <=> ADP + dUDP  (cytosol)
   Genes: 1169347.3.548_17.peg

31. Nucleoside-Diphosphate Kinase (ATP:dUDP), EC 2.7.4.6
   ATP + dUDP <=> ADP + dUTP  (cytosol)
   Genes: WEO_RS09650 or WP_000963841.1
   Rhea 28585; KEGG R02331; MetaNetX MNXR101938

32. ATP:dUMP Phosphotransferase, EC 3.2.1.18
   ATP + dUMP <=> ADP + dUDP  (cytosol)
   Genes: WEO_RS01555 or WP_001295237.1 or WEO_RS04090
   MetaNetX MNXR70065

33. UTPcytidine 5-phosphotransferase, EC 2.7.1.48
   Cytidine + UTP => CMP + H+ + UDP  (cytosol)
   Genes: WEO_RS11985 or WP_001295424.1 or (WEO_RS08430 or WP_000808363.1)
   MetaNetX MNXR73672

34. Nucleoside-Diphosphate Kinase (ATP:UDP), EC 2.7.4.6
   ATP + UDP <=> ADP + UTP  (cytosol)
   Genes: 1169347.3.2887_16.peg
   Rhea 25101; KEGG R00156; MetaNetX MNXR101935

35. ribonucleoside-triphosphate reductase (UTP), EC 1.17.4.2
   Reduced thioredoxin + UTP => dUTP + H2O + Oxidized thioredoxin  (cytosol)
   Genes: WEO_RS00790
   KEGG R02023; MetaNetX MNXR104079

36. Uridine triphosphate:AMP phosphotransferase, EC 2.7.4.10
   AMP + UTP <=> ADP + UDP  (cytosol)
   Genes: 1169347.3.548_17.peg
   MetaNetX MNXR73615

37. Ribonucleoside-Diphosphate Reductase (CDP), EC 1.17.4.1
   CDP + Reduced thioredoxin => dCDP + H2O + Oxidized thioredoxin  (cytosol)
   Genes: WEO_RS11185 or (WEO_RS09115 and WEO_RS09125 and WEO_RS09120) or WEO_RS11190
   KEGG R02024; MetaNetX MNXR104064

38. Deoxyguanylate Kinase (dGMP:ATP), EC 2.7.4.12, 2.7.4.13, 2.7.4.8
   ATP + dGMP <=> ADP + dGDP  (cytosol)
   Genes: (WEO_RS04090 or WEO_RS01555 or WP_001295237.1) or (WEO_RS04090 or WEO_RS01555 or WP_001295237.1)
   Rhea 12700; KEGG R02090; MetaNetX MNXR97320

39. adenylate kinase (dGTP)
   AMP + dGTP <=> ADP + dGDP  (cytosol)
   Genes: 1169347.3.548_17.peg

40. Nucleoside-Diphosphate Kinase (ATP:dGDP), EC 2.7.4.6
   ATP + dGDP <=> ADP + dGTP  (cytosol)
   Genes: WEO_RS09650 or WP_000963841.1
   Rhea 27693; KEGG R01857; MetaNetX MNXR96118

41. Nucleoside triphosphate tripolyhydrolase, EC 3.1.5.1
   dGTP + H2O => Deoxyguanosine + triphosphate(5-)  (cytosol)
   Genes: WP_000057089.1
   MetaNetX MNXR69563

42. adenylate kinase (Inorganic triphosphate), EC 2.7.4.3
   AMP + triphosphate(5-) <=> ADP + Diphosphate  (cytosol)
   Genes: WEO_RS20680 or WP_001526711.1
   MetaNetX MNXR480

43. Deoxyuridine Kinase (ATP:Deoxyuridine), EC 2.7.1.145, 2.7.1.21
   ATP + Deoxyuridine => ADP + dUMP + H+  (cytosol)
   Genes: (WP_000068076.1 or WEO_RS16865) or WP_001527587.1
   Rhea 28209; KEGG R02099; MetaNetX MNXR97817

44. Thymidylate Synthase, EC 2.1.1.45
   dUMP + 5,10-Methylenetetrahydrofolate => 7,8-Dihydrofolate + dTMP  (cytosol)
   Genes: 1169347.3.3197_20.peg
   KEGG R02101; MetaNetX MNXR104889

45. DTMP Kinase, EC 2.7.4.12, 2.7.4.13, 2.7.4.9
   ATP + dTMP => ADP + dTDP  (cytosol)
   Genes: WP_001257002.1 or WEO_RS17955
   Rhea 13520; KEGG R02094; MetaNetX MNXR97804

46. adenylate kinase (dTTP)
   AMP + dTTP <=> ADP + dTDP  (cytosol)
   Genes: 1169347.3.548_17.peg

47. Nucleoside-Diphosphate Kinase (ATP:dTDP), EC 2.7.4.6
   ATP + dTDP <=> ADP + dTTP  (cytosol)
   Genes: WEO_RS09650 or WP_000963841.1
   Rhea 27685; KEGG R02093; MetaNetX MNXR101937

48. Deoxyuridine Phosphorylase, EC 2.4.2.1, 2.4.2.2, 2.4.2.3, 2.4.2.4
   Deoxyuridine + phosphate <=> 2-Deoxy-D-ribose 1-phosphate + uracil  (cytosol)
   Genes: WEO_RS23050 or (WP_000283878.1 or WP_000224879.1)
   Rhea 22827; KEGG R02484; MetaNetX MNXR97818

49. guanosine-5-triphosphate,3-diphosphate diphosphatase, EC 3.6.1.40
   Guanosine 3-diphosphate 5-triphosphate + H2O => H+ + phosphate + Guanosine 3,5-bis(diphosphate)  (cytosol)
   Genes: WP_001525947.1 or WEO_RS03400
   MetaNetX MNXR69191

50. guanosine-3,5-bis(diphosphate) 3-diphosphatase, EC 3.1.7.2
   H2O + Guanosine 3,5-bis(diphosphate) => GDP + Diphosphate  (cytosol)
   Genes: WEO_RS04080 or WEO_RS08525
   MetaNetX MNXR69771

51. Inosine hydrolase, EC 3.2.2.8
   H2O + Inosine => Hypoxanthine + D-ribose  (cytosol)
   Genes: WEO_RS22820 or WEO_RS11550
   MetaNetX MNXR69281

52. Nucleoside-Diphosphate Kinase (ATP:GDP), EC 2.7.4.6
   ATP + GDP <=> ADP + GTP  (cytosol)
   Genes: WEO_RS09650 or WP_000963841.1
   Rhea 27689; KEGG R00330; MetaNetX MNXR96119

53. Nucleoside-Diphosphate Kinase (ATP:DIDP), EC 2.7.4.6
   ATP + dIDP <=> ADP + dITP(4-)  (cytosol)
   Genes: WP_000963841.1
   Rhea 30942; KEGG R03530; MetaNetX MNXR101934

54. ATP:nucleoside-phosphate phosphotransferase
   ATP + Nucleoside phosphate <=> ADP + Nucleoside diphosphate  (cytosol)
   Genes: WEO_RS01555 or WP_001295237.1 or WEO_RS04090

55. 5-Nucleotidase (dAMP), EC 3.1.3.5, 3.1.3.89
   dAMP(2-) + H2O => 2-deoxyadenosine + phosphate  (cytosol)
   Genes: WEO_RS20650 or WEO_RS02470
   Rhea 29374; KEGG R02088; MetaNetX MNXR102036

56. Deoxyadenosine Deaminase, EC 3.5.4.4
   2-deoxyadenosine + H2O + H+ => Deoxyinosine + Ammonium  (cytosol)
   Genes: WEO_RS14415 or WP_000567530.1
   Rhea 28193; KEGG R02556; MetaNetX MNXR97076

57. 5-Nucleotidase (AMP), EC 3.1.3.5
   AMP + H2O => Adenosine + phosphate  (cytosol)
   Genes: WEO_RS20650 or WEO_RS02470
   Rhea 29378; KEGG R00183; MetaNetX MNXR102037

58. Adenosine Kinase, EC 2.7.1.20, 2.7.1.74
   Adenosine + ATP => ADP + AMP + H+  (cytosol)
   Genes: WEO_RS22445 or WP_001269520.1
   Rhea 20827; KEGG R00185; MetaNetX MNXR95456

59. 5-Nucleotidase (dGMP), EC 3.1.3.5, 3.1.3.89
   dGMP + H2O => Deoxyguanosine + phosphate  (cytosol)
   Genes: WEO_RS20650 or WEO_RS02470
   Rhea 29382; KEGG R01968; MetaNetX MNXR102038

60. 3, 5-Cyclic-Nucleotide Phosphodiesterase, EC 3.1.4.17, 3.1.4.35
   3,5-cyclic GMP(1-) + H2O => GMP + H+  (cytosol)
   Genes: WEO_RS15155 or WEO_RS07065
   Rhea 16960; KEGG R01234; MetaNetX MNXR100078

61. Guanylate Kinase (GMP:ATP), EC 2.7.4.8
   ATP + GMP <=> ADP + GDP  (cytosol)
   Genes: (WEO_RS04090 or WEO_RS01555 or WP_001295237.1) or (WEO_RS04090 or WEO_RS01555 or WP_001295237.1)
   Rhea 20783; KEGG R00332; MetaNetX MNXR100144

62. guanylate kinase (GMPdATP), EC 2.7.4.8
   dATP + GMP <=> dADP + GDP  (cytosol)
   Genes: WEO_RS01555 or WP_001295237.1 or WEO_RS04090
   MetaNetX MNXR69139

63. adenylate kinase (dATP)
   AMP + dATP <=> ADP + dADP  (cytosol)
   Genes: 1169347.3.548_17.peg

64. Nucleoside-Diphosphate Kinase (ATP:dADP), EC 2.7.4.6
   ATP + dADP <=> ADP + dATP  (cytosol)
   Genes: WEO_RS09650 or WP_000963841.1
   Rhea 27677; KEGG R01137; MetaNetX MNXR101940

65. ATP:AMP Phosphotransferase Ec:2.7.4.11
   ATP + dAMP(2-) <=> ADP + dADP  (cytosol)
   Genes: WEO_RS20680 or WP_001526711.1
   MetaNetX MNXR68634

66. GMP Reductase, EC 1.7.1.7
   GMP + 2 H+ + NADPH => IMP + NADP+ + Ammonium  (cytosol)
   Genes: 1169347.3.171.peg
   Rhea 17188; KEGG R01134; MetaNetX MNXR100382

67. Adenylosuccinate Synthase, EC 6.3.4.4
   L-aspartate + GTP + IMP => N6-(1,2-Dicarboxyethyl)-AMP + GDP + 2 H+ + phosphate  (cytosol)
   Genes: 1169347.3.4663.peg
   Rhea 15756; KEGG R01135; MetaNetX MNXR95495

68. IMP Dehydrogenase, EC 1.1.1.205
   H2O + IMP + NAD+ => H+ + NADH + Xanthosine 5-phosphate  (cytosol)
   Genes: 1169347.3.2873_19.peg
   Rhea 11711; KEGG R01130; MetaNetX MNXR100830

69. GMP Synthase, EC 6.3.5.2
   ATP + L-glutamine + H2O + Xanthosine 5-phosphate => AMP + L-glutamate + GMP + 2 H+ + Diphosphate  (cytosol)
   Genes: 1169347.3.2874_17.peg
   Rhea 11683; KEGG R01231; MetaNetX MNXR100384

70. 5-Nucleotidase (GMP), EC 3.1.3.5
   GMP + H2O => Guanosine + phosphate  (cytosol)
   Genes: WEO_RS20650 or WEO_RS02470
   Rhea 27717; KEGG R01227; MetaNetX MNXR100381

71. Guanosine ribohydrolase, EC 3.2.2.1
   Guanosine + H2O => Guanine + D-ribose  (cytosol)
   Genes: WEO_RS11550 or WEO_RS22820
   MetaNetX MNXR69180

72. guanosine kinase, EC 2.7.1.73
   ATP + Guanosine => ADP + GMP + H+  (cytosol)
   Genes: WEO_RS20665
   MetaNetX MNXR2817

73. Guanosine Aminohydrolase, EC 3.5.4.15
   Guanosine + H2O + H+ <=> Ammonium + xanthosine  (cytosol)
   Genes: WEO_RS12180
   KEGG R02145; MetaNetX MNXR105466

74. Xanthosine hydrolase, EC 3.2.2.8
   H2O + xanthosine => D-ribose + Xanthine  (cytosol)
   Genes: WEO_RS11550 or WEO_RS22820
   MetaNetX MNXR70077

75. 5-Nucleotidase (XMP), EC 3.1.3.5
   H2O + Xanthosine 5-phosphate => phosphate + xanthosine  (cytosol)
   Genes: WEO_RS20650 or WEO_RS02470
   Rhea 28533; KEGG R02719; MetaNetX MNXR102029

76. Ribonucleoside-Diphosphate Reductase (ADP), EC 1.17.4.1
   ADP + Reduced thioredoxin => dADP + H2O + Oxidized thioredoxin  (cytosol)
   Genes: WEO_RS11185 or (WEO_RS09120 and WEO_RS09125 and WEO_RS09115) or WEO_RS11190
   KEGG R02017; MetaNetX MNXR104060

77. Ribonucleoside-Diphosphate Reductase (GDP), EC 1.17.4.1
   GDP + Reduced thioredoxin => dGDP + H2O + Oxidized thioredoxin  (cytosol)
   Genes: WEO_RS11185 or (WEO_RS09120 and WEO_RS09115 and WEO_RS09125) or WEO_RS11190
   KEGG R02019; MetaNetX MNXR104062

78. Ribonucleoside-Diphosphate Reductase (UDP), EC 1.17.4.1
   Reduced thioredoxin + UDP => dUDP + H2O + Oxidized thioredoxin  (cytosol)
   Genes: WEO_RS11185 or (WEO_RS09125 and WEO_RS09115 and WEO_RS09120) or WEO_RS11190
   KEGG R02018; MetaNetX MNXR104066

79. ribonucleoside-triphosphate reductase (ATP), EC 1.17.4.2
   ATP + Reduced thioredoxin => dATP + H2O + Oxidized thioredoxin  (cytosol)
   Genes: WEO_RS00790
   KEGG R02014; MetaNetX MNXR104070

80. ribonucleoside-triphosphate reductase (GTP), EC 1.17.4.2
   GTP + Reduced thioredoxin => dGTP + H2O + Oxidized thioredoxin  (cytosol)
   Genes: WEO_RS00790
   KEGG R02020; MetaNetX MNXR104073

81. Sulfate Adenylyltransferase, EC 2.7.7.4
   ATP + H+ + sulfate => 5-adenylyl sulfate(2-) + Diphosphate  (cytosol)
   Genes: 1169347.3.3093_9.peg or 1169347.3.3094_10.peg
   KEGG R00529; MetaNetX MNXR104240

82. Adenylyl-Sulfate Kinase, EC 2.7.1.25
   5-adenylyl sulfate(2-) + ATP => ADP + H+ + Phosphoadenosine phosphosulfate  (cytosol)
   Genes: 1169347.3.3092.peg
   Rhea 24155; KEGG R00509; MetaNetX MNXR95159

83. Thymidine Kinase (ATP:Thymidine), EC 2.7.1.145, 2.7.1.21
   ATP + Thymidine => ADP + dTMP + H+  (cytosol)
   Genes: (WEO_RS16865 or WP_000068076.1) or WP_001527587.1
   KEGG R01567; MetaNetX MNXR104885

84. UMP Kinase, EC 2.7.4.14, 2.7.4.22, 2.7.4.4
   ATP + UMP <=> ADP + UDP  (cytosol)
   Genes: (WP_001526711.1 or WEO_RS20680) or (WEO_RS04090 or WP_001295237.1 or WEO_RS01555)
   KEGG R00158; MetaNetX MNXR105118

85. ITPcytidine 5-phosphotransferase, EC 2.7.4.14
   Cytidine + ITP(3-) => CMP + H+ + IDP(3-)  (cytosol)
   Genes: (WEO_RS18775 or WP_001524427.1) or (WP_000808363.1 or WEO_RS08430)
   MetaNetX MNXR73711

86. Nucleoside-Diphosphate Kinase (ATP:IDP), EC 2.7.4.6
   ATP + IDP(3-) <=> ADP + ITP(3-)  (cytosol)
   Genes: WEO_RS09650 or WP_000963841.1
   Rhea 30350; KEGG R00722; MetaNetX MNXR101941

Subsystem: Nucleotide interconversion